Cardiolipin Biosynthesis CL(20:5(5Z,8Z,11Z,14Z,17Z)/16:1(9Z)/18:4(6Z,9Z,12Z,15Z)/16:1(9Z)) (SMP0236644)

Organism: Homo sapiens
Category: Metabolite Pathway / Metabolic

Summary
Cardiolipin (CL) is an important component of the inner mitochondrial membrane where it constitutes about 20% of the total lipid composition. It is essential for the optimal function of numerous enzymes that are involved in mitochondrial energy metabolism (Wikipedia). Cardiolipin biosynthesis occurs mainly in the mitochondria, but there also exists an alternative synthesis route for CDP-diacylglycerol that takes place in the endoplasmic reticulum. This second route may supplement this pathway. All membrane-localized enzymes are coloured dark green in the image. First, dihydroxyacetone phosphate (or glycerone phosphate) from glycolysis is used by the cytosolic enzyme glycerol-3-phosphate dehydrogenase [NAD(+)] to synthesize sn-glycerol 3-phosphate. Second, the mitochondrial outer membrane enzyme glycerol-3-phosphate acyltransferase esterifies an acyl-group to the sn-1 position of sn-glycerol 3-phosphate to form 1-acyl-sn-glycerol 3-phosphate (lysophosphatidic acid or LPA). Third, the enzyme 1-acyl-sn-glycerol-3-phosphate acyltransferase converts LPA into phosphatidic acid (PA or 1,2-diacyl-sn-glycerol 3-phosphate) by esterifying an acyl-group to the sn-2 position of the glycerol backbone. PA is then transferred to the inner mitochondrial membrane to continue cardiolipin synthesis. Fourth, magnesium-dependent phosphatidate cytidylyltransferase catalyzes the conversion of PA into CDP-diacylglycerol. Fifth, CDP-diacylglycerol--glycerol-3-phosphate 3-phosphatidyltransferase synthesizes phosphatidylglycerophosphate (PGP). Sixth, phosphatidylglycerophosphatase and protein-tyrosine phosphatase dephosphorylates PGP to form phosphatidylglycerol (PG). Last, cardiolipin synthase catalyzes the synthesis of cardiolipin by transferring a phosphatidyl group from a second CDP-diacylglycerol to PG. It requires a divalent metal cation cofactor.

Proteins
Glycerol-3-phosphate dehydrogenase [NAD(+)], cytoplasmic (GPD1, P21695); 1-Acyl-sn-glycerol-3-phosphate acyltransferase epsilon (AGPAT5, Q9NUQ2); Phosphatidate cytidylyltransferase 2 (CDS2, O95674); CDP-diacylglycerol--glycerol-3-phosphate 3-phosphatidyltransferase, mitochondrial (PGS1, Q32NB8); Phosphatidylglycerophosphatase and protein-tyrosine phosphatase 1 (PTPMT1, Q8WUK0); Cardiolipin synthase (CRLS1, Q9UJA2); Glycerol-3-phosphate acyltransferase

Genes in the diagram
GPAM

Metabolites
Coenzyme A; Cytidine monophosphate; Cytidine triphosphate; Dihydroxyacetone phosphate; Eicosapentaenoyl-CoA; Glycerol 3-phosphate; Hydrogen Ion; LysoPA(20:5(5Z,8Z,11Z,14Z,17Z)/0:0); NAD; NADH; PA(20:5(5Z,8Z,11Z,14Z,17Z)/16:1(9Z)); Palmitoleyl-CoA; PG(16:0/16:0); Phosphate; Pyrophosphate; Water

Reactions among these elements
1. Dihydroxyacetone phosphate + NADH => Glycerol 3-phosphate + NAD; enzyme: Glycerol-3-phosphate dehydrogenase [NAD(+)], cytoplasmic (GPD1)
2. Eicosapentaenoyl-CoA + Glycerol 3-phosphate => Coenzyme A + LysoPA(20:5(5Z,8Z,11Z,14Z,17Z)/0:0); enzyme: Glycerol-3-phosphate acyltransferase (GPAM)

References
PMID 16678169, PMID 21173190, PMID 22409430, PMID 16460752, PMID 24549054, PMID 7772607, PMID 14702039, PMID 17974005